# Cardiolipin Biosynthesis CL(18:1(9Z)/18:1(9Z)/22:5(4Z,7Z,10Z,13Z,16Z)/16:0) (SMP0070963, PW071979)

Organism: Mus musculus
Category: Metabolite Pathway / Metabolic
Propagated by homology from SMP0029067

## Summary
Cardiolipin (CL) is an important component of the inner mitochondrial membrane where it constitutes about 20% of the total lipid composition. It is essential for the optimal function of numerous enzymes that are involved in mitochondrial energy metabolism (Wikipedia). Cardiolipin biosynthesis occurs mainly in the mitochondria, but there also exists an alternative synthesis route for CDP-diacylglycerol that takes place in the endoplasmic reticulum. This second route may supplement this pathway. All membrane-localized enzymes are coloured dark green in the image. First, dihydroxyacetone phosphate (or glycerone phosphate) from glycolysis is used by the cytosolic enzyme glycerol-3-phosphate dehydrogenase [NAD(+)] to synthesize sn-glycerol 3-phosphate. Second, the mitochondrial outer membrane enzyme glycerol-3-phosphate acyltransferase esterifies an acyl-group to the sn-1 position of sn-glycerol 3-phosphate to form 1-acyl-sn-glycerol 3-phosphate (lysophosphatidic acid or LPA). Third, the enzyme 1-acyl-sn-glycerol-3-phosphate acyltransferase converts LPA into phosphatidic acid (PA or 1,2-diacyl-sn-glycerol 3-phosphate) by esterifying an acyl-group to the sn-2 position of the glycerol backbone. PA is then transferred to the inner mitochondrial membrane to continue cardiolipin synthesis. Fourth, magnesium-dependent phosphatidate cytidylyltransferase catalyzes the conversion of PA into CDP-diacylglycerol. Fifth, CDP-diacylglycerol--glycerol-3-phosphate 3-phosphatidyltransferase synthesizes phosphatidylglycerophosphate (PGP). Sixth, phosphatidylglycerophosphatase and protein-tyrosine phosphatase dephosphorylates PGP to form phosphatidylglycerol (PG). Last, cardiolipin synthase catalyzes the synthesis of cardiolipin by transferring a phosphatidyl group from a second CDP-diacylglycerol to PG. It requires a divalent metal cation cofactor.

## Reactions and transport
1. NADH + Dihydroxyacetone phosphate + Hydrogen Ion => NAD + Glycerol 3-phosphate; catalysed by Glycerol-3-phosphate dehydrogenase [NAD(+)], cytoplasmic (Gpd1)
2. Oleoyl-CoA + Glycerol 3-phosphate => Coenzyme A + LPA(18:1(9Z)/0:0); catalysed by Glycerol-3-phosphate acyltransferase 1, mitochondrial (Gpam)
3. LPA(18:1(9Z)/0:0) + Oleoyl-CoA => Coenzyme A + PA(18:1(9Z)/18:1(9Z)); catalysed by 1-acyl-sn-glycerol-3-phosphate acyltransferase epsilon (Agpat5)
4. Transport: PA(18:1(9Z)/18:1(9Z)) [Mitochondrial Outer Membrane] => PA(18:1(9Z)/18:1(9Z)) [Mitochondrial Inner Membrane]
5. Cytidine triphosphate + PA(18:1(9Z)/18:1(9Z)) => CDP-DG(18:1(9Z)/18:1(9Z)) + Pyrophosphate; catalysed by Phosphatidate cytidylyltransferase 2 (Cds2); EC 2.7.7.41
6. CDP-DG(18:1(9Z)/18:1(9Z)) + Glycerol 3-phosphate => Cytidine monophosphate + PGP(18:1(9Z)/18:1(9Z)); catalysed by CDP-diacylglycerol--glycerol-3-phosphate 3-phosphatidyltransferase, mitochondrial (Pgs1); EC 2.7.8.5
7. Water + PGP(18:1(9Z)/18:1(9Z)) => PG(18:1(9Z)/18:1(9Z)) + Phosphate; catalysed by Phosphatidylglycerophosphatase and protein-tyrosine phosphatase 1 (Ptpmt1)
8. PG(18:1(9Z)/18:1(9Z)) + CDP-DG(22:5(4Z,7Z,10Z,13Z,16Z)/16:0) => Cytidine monophosphate + CL(18:1(9Z)/18:1(9Z)/22:5(4Z,7Z,10Z,13Z,16Z)/16:0); catalysed by Cardiolipin synthase (CMP-forming) (Crls1)

## Linked pathways
Glycolysis via Dihydroxyacetone phosphate

## Proteins
Glycerol-3-phosphate acyltransferase 1, mitochondrial (Gpam, Q61586); Phosphatidylglycerophosphatase and protein-tyrosine phosphatase 1 (Ptpmt1, Q66GT5); CDP-diacylglycerol--glycerol-3-phosphate 3-phosphatidyltransferase, mitochondrial (Pgs1, Q8BHF7); Phosphatidate cytidylyltransferase 2 (Cds2, Q99L43); 1-acyl-sn-glycerol-3-phosphate acyltransferase epsilon (Agpat5, Q9D1E8); Cardiolipin synthase (CMP-forming) (Crls1, Q80ZM8); Glycerol-3-phosphate dehydrogenase [NAD(+)], cytoplasmic (Gpd1, P13707)

## Metabolites
CDP-DG(18:1(9Z)/18:1(9Z)); CDP-DG(22:5(4Z,7Z,10Z,13Z,16Z)/16:0); CL(18:1(9Z)/18:1(9Z)/22:5(4Z,7Z,10Z,13Z,16Z)/16:0); Coenzyme A; Cytidine monophosphate; Cytidine triphosphate; Dihydroxyacetone phosphate; Glycerol 3-phosphate; Hydrogen Ion; LPA(18:1(9Z)/0:0); NAD; NADH; Oleoyl-CoA; PA(18:1(9Z)/18:1(9Z)); PG(18:1(9Z)/18:1(9Z)); PGP(18:1(9Z)/18:1(9Z)); Phosphate; Pyrophosphate; Water

## References
PMID 22409430